1598.864 (emmamglass/ProbioticsAndWomensHealth): Galactose metabolism
Organism: Limosilactobacillus reuteri
16 reactions and 13 genes.
The model file names no subsystems; reactions are grouped by the subsystem or pathway that their identifiers have in BiGG, VMH, KEGG or MetaCyc, so a group may be only a fragment of its pathway.
Identifiers like lre:Lreu_0289 are KEGG genes, often of other species, which seem to stand in for this genome's matching genes.

1. Lactose galactohydrolase (rxn35560_c), EC 3.2.1.108
   beta-Lactose + H2O ⇌ beta D-Galactose + ALPHA-D-GLUCOSE  (cytosol)
   Genes: lre:Lreu_0289 or lrs:PX52LOC_03356 or lre:Lreu_0288 or fmg:HYN48_03960

2. Sucrose Alpha-Glucohydrolase (rxn33488_c), EC 3.2.1.10, 3.2.1.20, 3.2.1.26
   H2O + Sucrose ⇌ D-Fructose + ALPHA-D-GLUCOSE  (cytosol)
   Genes: lre:Lreu_1017 or lre:Lreu_0083

3. Melibiose Galactohydrolase (rxn15139_c), EC 3.2.1.22
   Melibiose + H2O ⇌ alpha-D-Galactose + ALPHA-D-GLUCOSE  (cytosol)
   Genes: lre:Lreu_0910

4. R06070 (rxn38342_c), EC 3.2.1.-, 3.2.1.22
   Melitose + H2O ⇌ Sucrose + alpha-D-Galactose  (cytosol)
   Genes: lre:Lreu_0910

5. R03634 (rxn38341_c), EC 3.2.1.22
   Stachyose + H2O ⇌ Melitose + alpha-D-Galactose  (cytosol)
   Genes: lre:Lreu_0910

6. Protein-N(pai)-phosphohistidine:sugar N(pai)-phosphotransferase (rxn15459_c), EC 2.7.1.69
   beta-Lactose + Protein N-pros-phosphohistidine ⇌ Lactose-6-phosphate + Protein histidine  (cytosol)
   Genes: lrl:LC705_00312

7. Protein-N(pai)-phosphohistidine:sugar N(pai)-phosphotransferase (rxn06934_c), EC 2.7.1.69
   Dulcose + Protein N-pros-phosphohistidine ⇌ Galactitol 1-phosphate + Protein histidine  (cytosol)
   Genes: lre:Lreu_1671

8. 4-epimerase (rxn38829_c), EC 5.1.3.2
   UDP-glucose ⇌ UDP-galactose  (cytosol)
   Genes: lre:Lreu_0339

9. UDPglucose:alpha-D-galactose-1-phosphate uridylyltransferase (rxn00701_c), EC 2.7.7.12
   UDP-glucose + D-Galactose 1-phosphate ⇌ UDP-galactose + Glucose-1-phosphate  (cytosol)
   Genes: lre:Lreu_1776

10. UDP-D-galactopyranose furanomutase (rxn00358_c), EC 5.4.99.9
   UDP-galactose ⇌ UDP-D-galacto-1,4-furanose  (cytosol)
   Genes: lre:Lreu_1374

11. Manninotriose Galactohydrolase (rxn34778_c), EC 3.2.1.22
   Manninotriose + H2O ⇌ Galactose + Melibiose  (cytosol)
   Genes: lre:Lreu_0910

12. Galactosylglycerol Galactohydrolase (rxn34772_c), EC 3.2.1.22
   Galactosylglycerol + H2O ⇌ Glycerol + Galactose  (cytosol)
   Genes: lre:Lreu_0910

13. Melibiitol Galactohydrolase (rxn34777_c), EC 3.2.1.22
   Melibiitol + H2O ⇌ Galactose + Sorbitol  (cytosol)
   Genes: lre:Lreu_0910

14. Epimelibiose Galactohydrolase (rxn34769_c), EC 3.2.1.22
   Epimelibiose + H2O ⇌ D-Mannose + Galactose  (cytosol)
   Genes: lre:Lreu_0910

15. 3-O-Alpha-D-Galactosyl-1D-Myo-Inositol Galactohydrolase (rxn34779_c), EC 3.2.1.22
   Galactinol + H2O ⇌ Galactose + L-Inositol  (cytosol)
   Genes: lre:Lreu_0910

16. ATP:D-galactose 1-phosphotransferase (rxn34770_c), EC 2.7.1.6
   ATP + Galactose ⇌ ADP + H+ + D-Galactose 1-phosphate  (cytosol)
   Genes: lre:Lreu_1777